Phosphatidylcholine Biosynthesis PC(14:1(9Z)/18:2(9Z,12Z)) (SMP0086767, PW087786)

Organism: Rattus norvegicus
Category: Metabolite Pathway / Metabolic

Summary:
Phosphatidylcholines (PC) are a class of phospholipids that incorporate a phosphocholine headgroup into a diacylglycerol backbone. They are the most abundant phospholipid in eukaryotic cell membranes and has both structural and signalling roles. In eukaryotes, there exist two phosphatidylcholine biosynthesis pathways: the Kennedy pathway and the methylation pathway. The Kennedy pathway begins with the direct phosphorylation of free choline into phosphocholine followed by conversion into CDP-choline and subsequently phosphatidylcholine. It is the major synthesis route in animals. The methylation pathway involves the 3 successive methylations of phosphatidylethanolamine to form phosphatidylcholine. The first reaction of the Kennedy pathway involves the cytosol-localized enzyme choline/ethanolamine kinase catalyzing the conversion of choline into phosphocholine. Second, choline-phosphate cytidylyltransferase, localized to the endoplasmic reticulum membrane, catalyzes the conversion of phosphocholine to CDP-choline. Last, choline/ethanolaminephosphotransferase catalyzes phosphatidylcholine biosynthesis from CDP-choline. It requires either magnesium or manganese ions as cofactors. A parallel Kennedy pathway forms phosphatidylethanolamine from ethanolamine - the only difference being a different enzyme, ethanolamine-phosphate cytidylyltransferase, catalyzing the second step. Phosphatidylethanolamine is also synthesized from phosphatidylserine in the mitochondrial membrane by phosphatidylserine decarboxylase. Phosphatidylethanolamine funnels into the methylation pathway in which phosphatidylethanolamine N-methyltransferase (PEMT) then catalyzes three sequential N-methylation steps to convert phosphatidylethanolamine to phosphatidylcholine. PEMT uses S-adenosyl-L-methionine as a methyl donor.

Proteins:
Phosphatidylethanolamine N-methyltransferase (Pemt, Q08388); Phosphatidylserine decarboxylase proenzyme, mitochondrial (Pisd, D3ZAW2); Choline-phosphate cytidylyltransferase A (Pcyt1a, P19836); Ethanolamine-phosphate cytidylyltransferase (Pcyt2, O88637); Choline kinase alpha (Chka, Q01134); Cholinephosphotransferase 1 (Chpt1, Q66H21)

Metabolites:
Adenosine diphosphate; Adenosine triphosphate; CDP-Choline; CDP-Ethanolamine; Carbon dioxide; Choline; Cytidine monophosphate; Cytidine triphosphate; DG(14:1(9Z)/18:2(9Z,12Z)/0:0); Ethanolamine; Hydrogen Ion; O-Phosphoethanolamine; PC(14:1(9Z)/18:2(9Z,12Z)); PE(14:1(9Z)/18:2(9Z,12Z)); PE-NMe(14:1(9Z)/18:2(9Z,12Z)); PE-NMe2(14:1(9Z)/18:2(9Z,12Z)); PS(14:1(9Z)/18:2(9Z,12Z)); Phosphorylcholine; Pyrophosphate; S-Adenosylhomocysteine; S-Adenosylmethionine

Reactions and transport:
1. Ethanolamine + Adenosine triphosphate => Adenosine diphosphate + Hydrogen Ion + O-Phosphoethanolamine; catalysed by Choline/ethanolamine kinase (Chka); EC 2.7.1.82
2. Cytidine triphosphate + O-Phosphoethanolamine => CDP-Ethanolamine + Pyrophosphate; catalysed by Ethanolamine-phosphate cytidylyltransferase (Pcyt2); EC 2.7.7.14
3. CDP-Ethanolamine + DG(14:1(9Z)/18:2(9Z,12Z)/0:0) => Cytidine monophosphate + PE(14:1(9Z)/18:2(9Z,12Z)); catalysed by Cholinephosphotransferase 1 (Chpt1)
4. Transport: PE(14:1(9Z)/18:2(9Z,12Z)) [Endoplasmic Reticulum Membrane] => PE(14:1(9Z)/18:2(9Z,12Z)) [Mitochondrial membrane]
5. Transport: PE(14:1(9Z)/18:2(9Z,12Z)) [Mitochondrial Inner Membrane] => PE(14:1(9Z)/18:2(9Z,12Z)) [Mitochondrial membrane]
6. PE(14:1(9Z)/18:2(9Z,12Z)) + S-Adenosylmethionine => S-Adenosylhomocysteine + PE-NMe(14:1(9Z)/18:2(9Z,12Z)); catalysed by Phosphatidylethanolamine N-methyltransferase (Pemt)
7. PE-NMe(14:1(9Z)/18:2(9Z,12Z)) + S-Adenosylmethionine => PE-NMe2(14:1(9Z)/18:2(9Z,12Z)) + S-Adenosylhomocysteine; catalysed by Phosphatidylethanolamine N-methyltransferase (Pemt); EC 2.1.1.71
8. PE-NMe2(14:1(9Z)/18:2(9Z,12Z)) + S-Adenosylmethionine => S-Adenosylhomocysteine + PC(14:1(9Z)/18:2(9Z,12Z)); catalysed by Phosphatidylethanolamine N-methyltransferase (Pemt); EC 2.1.1.71
9. Transport: PC(14:1(9Z)/18:2(9Z,12Z)) [Endoplasmic Reticulum Membrane] => PC(14:1(9Z)/18:2(9Z,12Z)) [Mitochondrial membrane]
10. Choline + Adenosine triphosphate => Adenosine diphosphate + Phosphorylcholine; catalysed by Choline/ethanolamine kinase (Chka)
11. Cytidine triphosphate + Phosphorylcholine => CDP-Choline + Pyrophosphate; catalysed by Choline-phosphate cytidylyltransferase (Pcyt1a); EC 2.7.7.15
12. CDP-Choline + DG(14:1(9Z)/18:2(9Z,12Z)/0:0) => Cytidine monophosphate + Hydrogen Ion + PC(14:1(9Z)/18:2(9Z,12Z)); catalysed by Cholinephosphotransferase 1 (Chpt1)
13. PS(14:1(9Z)/18:2(9Z,12Z)) => Carbon dioxide + PE(14:1(9Z)/18:2(9Z,12Z)); catalysed by Phosphatidylserine decarboxylase proenzyme, mitochondrial (Pisd)

References:
PMID 10493918, PMID 15489334, PMID 22673903, PMID 2166941, PMID 8381041